One subsystem of 204.182 (emmamglass/ProbioticsAndWomensHealth), a genome-scale metabolic model of Campylobacter showae: 13 reactions and 13 genes.
The model file names no subsystems; reactions are grouped by the subsystem or pathway that their identifiers have in BiGG, VMH, KEGG or MetaCyc, so a group may be only a fragment of its pathway.
Gene identifiers with a prefix, such as crx:CRECT_0173, appear to be sequence matches in KEGG and can belong to other species.

1. CTP:phosphatidate cytidyltransferase, EC 2.7.7.41
   1,2-diacyl-sn-glycerol 3-phosphate + CTP <-> CDP-diacylglycerol + PPi  (cytosol)
   Genes: crx:CRECT_0173 or crx:CRECT_0211 or ppud:DW66_4891

2. CDPdiacylglycerol:sn-glycerol-3-phosphate 3-phosphatidyltransferase, EC 2.7.8.5
   Glycerol-3-phosphate + CDP-diacylglycerol <-> Phosphatidylglycerophosphate + CMP + H+  (cytosol)
   Genes: crx:CRECT_1200 or crx:CRECT_0170

3. Phosphatidylglycerophosphate phosphohydrolase, EC 3.1.3.27
   H2O + Phosphatidylglycerophosphate <-> Phosphatidylglycerol + Phosphate  (cytosol)
   Genes: crx:CRECT_0678 or crx:CRECT_0317

4. Phosphatidylglycerol cholinephosphohydrolase, EC 3.1.4.3
   Phosphatidylglycerol + H2O <-> H+ + Glycerol-3-phosphate + 1,2-Diacyl-sn-glycerol  (cytosol)

5. 1.1.1.8-RXN, EC 1.1.1.94
   NAD + Glycerol-3-phosphate <-> NADH + H+ + Glycerone-phosphate  (cytosol)
   Genes: crx:CRECT_1367

6. Glycerol-3-Phosphate Dehydrogenase (Nad(P)+)-(Nadp), EC 1.1.1.94
   NADP + Glycerol-3-phosphate <-> NADPH + H+ + Glycerone-phosphate  (cytosol)
   Genes: crx:CRECT_1367

7. Phosphatidylcholine 2-acylhydrolase, EC 3.1.1.4
   Lecithin + H2O <-> 2-Lysolecithin + Fatty acid + H+  (cytosol)
   Genes: crx:CRECT_0203

8. Phosphatidylcholine 1-acylhydrolase, EC 3.1.1.32
   H2O + Lecithin <-> 3-Lysolecithin + H+ + Fatty acid  (cytosol)
   Genes: crx:CRECT_0203

9. Phosphatidylserine 1-acylhydrolase, EC 3.1.1.32
   ps_BS + H2O <-> 2-Acyl-sn-glycero-3-phosphoserine + Carboxylic acid + H+  (cytosol)
   Genes: crx:CRECT_0203

10. Phosphatidylethanolamine 2-acylhydrolase, EC 3.1.1.4
   Phosphatidylethanolamine + H2O <-> L-2-Lysophosphatidylethanolamine + Carboxylic acid + H+  (cytosol)
   Genes: crx:CRECT_0203

11. Phosphatidylethanolamine 1-acylhydrolase, EC 3.1.1.32
   H2O + Phosphatidylethanolamine <-> L-1-Lysophosphatidylethanolamine + Carboxylic acid + H+  (cytosol)
   Genes: crx:CRECT_0203

12. Phsophatidyl-L-serine carboxy-lyase, EC 4.1.1.65
   H+ + ps_BS <-> CO2 + Phosphatidylethanolamine  (cytosol)
   Genes: crx:CRECT_1561 or crx:CRECT_1664 or lwl:FHG68_12300

13. S-adenosylmethionine:diacylglycerylhomoserine N-methyltransferase (diacylglyceryl-N,N,N-trimethylhomoserine-forming)
   DGHS + 3 S-Adenosyl-L-methionine <-> DGTS + 3 S-Adenosyl-homocysteine + 3 H+  (cytosol)
   Genes: sami:SAMIE_1007730

Subsystem: Glycerophospholipid metabolism